Pathway: Metabolic pathways - Puntigrus tetrazona (Sumatra barb) (part 8 of 13)
KEGG pathway ptet01100
Organism: Puntigrus tetrazona (Sumatra barb) (Eukaryotes > Animals > Fishes > Cypriniformes)
The steps and any description are KEGG's general ones. This genome's genes are matched to them by orthology.

Further reactions
- 2-Methylpropanoyl-CoA <=> [Dihydrolipoyllysine-residue (2-methylpropanoyl)transferase] S-(2-methylpropanoyl)dihydrolipoyllysine. 2-Methylpropanoyl-CoA + Enzyme N6-(dihydrolipoyl)lysine <=> CoA + [Dihydrolipoyllysine-residue (2-methylpropanoyl)transferase] S-(2-methylpropanoyl)dihydrolipoyllysine (R02662, EC 2.3.1.168). Catalysed by 2-oxoisovalerate dehydrogenase E2 component (dihydrolipoyl transacylase): dbt, 122361145.
- (9Z,12Z,15Z)-Octadecatrienoic acid <=> Phosphatidylcholine. Phosphatidylcholine + H2O <=> 1-Acyl-sn-glycero-3-phosphocholine + (9Z,12Z,15Z)-Octadecatrienoic acid (R07859, EC 3.1.1.4). Catalysed by secretory phospholipase A2: pla2g3 (122333845), pla2g10 (122341953), pla2g12a (122343072), 122350298, 122350299, pla2g12b (122356904), proca1 (122358432); phospholipase B1, membrane-associated: plb1 (122361523); cytosolic phospholipase A2: pla2g4ab (122325230), 122344690, 122344691, 122344692, 122344695, pla2g4aa (122360411), 122361986, pla2g4f.1 (122362350); calcium-independent phospholipase A2: pla2g6 (122327793).
- Phosphatidylcholine <=> Phosphatidate. Phosphatidylcholine + H2O <=> Phosphatidate + Choline (R01310, EC 3.1.4.4). Catalysed by phospholipase D1/2: pld1b (122329902), pld2 (122345631), si:ch211-168k14.2 (122351870), pld1a (122359901); phospholipase D3/4: pld3 (122323134), 122334494.
- Phosphatidylcholine <=> Phosphatidylserine. Phosphatidylcholine + L-Serine <=> Phosphatidylserine + Choline (R07377). Catalysed by phosphatidylserine synthase 1: ptdss1b (122323941), ptdss1a (122359877).
- Phenylpyruvate <=> 2-Hydroxyphenylacetate. Phenylpyruvate + Oxygen <=> 2-Hydroxyphenylacetate + CO2 (R01372, EC 1.13.11.27). Catalysed by 4-hydroxyphenylpyruvate dioxygenase: hpda, hpdb.
- Phenylpyruvate <=> 2-Hydroxy-3-phenylpropenoate (R01378, EC 5.3.2.1). Catalysed by phenylpyruvate tautomerase: 122357344, mif (122357346).
- L-Phenylalanine <=> Phenylpyruvate. L-Phenylalanine + H2O + Oxygen <=> Phenylpyruvate + Ammonia + Hydrogen peroxide (R00689, EC 1.4.3.2). Catalysed by L-amino-acid oxidase: il4i1.
- Phenylacetic acid <=> Phenylacetaldehyde. Phenylacetaldehyde + NAD+ + H2O <=> Phenylacetic acid + NADH + H+ (R02536, EC 1.2.1.5). Catalysed by aldehyde dehydrogenase (NAD(P)+): aldh3b1.
- Phenylacetic acid <=> Phenylacetaldehyde. Phenylacetaldehyde + NADP+ + H2O <=> Phenylacetic acid + NADPH + H+ (R02537, EC 1.2.1.5). Catalysed by aldehyde dehydrogenase (NAD(P)+): aldh3b1.
- 3-Fumarylpyruvate <=> Fumarate + Pyruvate. 3-Fumarylpyruvate + H2O <=> Fumarate + Pyruvate (R01085, EC 3.7.1.5). Catalysed by acylpyruvate hydrolase: fahd1 (122341522).
- Gentisate aldehyde <=> 2,5-Dihydroxybenzoate. 2,5-Dihydroxybenzoate + Hydrogen peroxide <=> Gentisate aldehyde + Oxygen + H2O (R02657, EC 1.2.3.1). Catalysed by aldehyde oxidase: aox5, aox6.
- L-Phenylalanine <=> Phenethylamine. L-Phenylalanine <=> Phenethylamine + CO2 (R00699, EC 4.1.1.28). Catalysed by aromatic-L-amino-acid/L-tryptophan decarboxylase: ddc.
- L-Phenylalanine <=> L-Tyrosine. Tetrahydrobiopterin + L-Phenylalanine + Oxygen <=> Dihydrobiopterin + L-Tyrosine + H2O (R01795, EC 1.14.16.1). Catalysed by phenylalanine-4-hydroxylase: pah (122342851).
- L-Tyrosine + 3,4-Dihydroxy-L-phenylalanine <=> Dopaquinone. 3,4-Dihydroxy-L-phenylalanine + L-Tyrosine + Oxygen <=> Dopaquinone + 3,4-Dihydroxy-L-phenylalanine + H2O (R02078, EC 1.14.18.1). Catalysed by tyrosinase: tyr.
- 3-(4-Hydroxyphenyl)pyruvate <=> 2-Hydroxy-3-(4-hydroxyphenyl)propenoate (R03342, EC 5.3.2.1). Catalysed by phenylpyruvate tautomerase: 122357344, mif.
- 4-Hydroxyphenylacetaldehyde <=> 4-Hydroxyphenylacetate. 4-Hydroxyphenylacetaldehyde + NAD+ + H2O <=> 4-Hydroxyphenylacetate + NADH + H+ (R02695, EC 1.2.1.5). Catalysed by aldehyde dehydrogenase (NAD(P)+): aldh3b1.
- 4-Hydroxyphenylacetaldehyde <=> 4-Hydroxyphenylacetate. 4-Hydroxyphenylacetaldehyde + NADP+ + H2O <=> 4-Hydroxyphenylacetate + NADPH + H+ (R02697, EC 1.2.1.5). Catalysed by aldehyde dehydrogenase (NAD(P)+): aldh3b1.
- Mandelonitrile <=> Prunasin. Prunasin + H2O <=> Mandelonitrile + D-Glucose (R02558, EC 3.2.1.21). Catalysed by beta-glucosidase: gba3 (122348137).
- Prunasin <=> Amygdalin. Prunasin + D-Glucose <=> Amygdalin + H2O (R02985, EC 3.2.1.21). Catalysed by beta-glucosidase: gba3.
- Quercetin <=> Isoquercitrin. Isoquercitrin + H2O <=> Quercetin + beta-D-Glucose (R13065, EC 3.2.1.21). Catalysed by beta-glucosidase: gba3.
- 4-Coumaryl alcohol <=> p-Hydroxyphenyl lignin (R04007, EC 1.11.1.7). Catalysed by peroxiredoxin 6: prdx6 (122325114), 122332458.
- Coniferyl alcohol <=> Guaiacyl lignin (R02596, EC 1.11.1.7). Catalysed by peroxiredoxin 6: prdx6, 122332458.
- Sinapyl alcohol <=> Syringyl lignin (R03919, EC 1.11.1.7). Catalysed by peroxiredoxin 6: prdx6, 122332458.
- cis-Aconitate <=> Itaconate. cis-Aconitate <=> Itaconate + CO2 (R02243, EC 4.1.1.6). Catalysed by aconitate decarboxylase: acod1 (122352100), irg1l (122357765).
- Citrate <=> beta-Citryl-L-glutamate. ATP + Citrate + L-Glutamate <=> ADP + Orthophosphate + beta-Citryl-L-glutamate (R10677, EC 6.3.1.17). Catalysed by beta-citrylglutamate/N-acetylaspartylglutamate synthase: rimkla (122350397).
- 3-Phospho-D-glyceroyl phosphate <=> 2,3-Bisphospho-D-glycerate (R01662, EC 5.4.2.4). Catalysed by bisphosphoglycerate/phosphoglycerate mutase: bpgm.
- 2,3-Bisphospho-D-glycerate <=> 3-Phospho-D-glycerate. 2,3-Bisphospho-D-glycerate + Protein histidine <=> 3-Phospho-D-glycerate + Protein N(tau)-phospho-L-histidine (R01516, EC 5.4.2.11). Catalysed by bisphosphoglycerate/phosphoglycerate mutase: bpgm.
- 2,3-Bisphospho-D-glycerate <=> 2-Phospho-D-glycerate. 2,3-Bisphospho-D-glycerate + H2O <=> 2-Phospho-D-glycerate + Orthophosphate (R09532, EC 3.1.3.80). Catalysed by multiple inositol-polyphosphate phosphatase / 2,3-bisphosphoglycerate 3-phosphatase: minpp1b (122355316), minpp1a (122361435).
- GTP <=> GMP. GTP + H2O <=> GMP + Diphosphate (R00426, EC 3.6.1.9). Catalysed by ectonucleotide pyrophosphatase/phosphodiesterase family member 1/3: 122324475, 122335244.
- GMP <=> GDP. GDP + H2O <=> GMP + Orthophosphate (R00328, EC 3.6.1.5, 3.6.1.6). Catalysed by apyrase: entpd8, entpd1, entpd3; ectonucleoside triphosphate diphosphohydrolase 5/6: entpd5a (122361575), entpd6 (122362230); soluble calcium-activated nucleotidase 1: cant1a (122335182), cant1b (122353942); ectonucleoside triphosphate diphosphohydrolase 4: entpd4 (122350256).
- GDP <=> GTP. GTP + H2O <=> GDP + Orthophosphate (R00335, EC 3.6.1.5). Catalysed by apyrase: entpd8, entpd1, entpd3.
- Guanosine 3'-diphosphate 5'-triphosphate <=> Guanosine 3',5'-bis(diphosphate). Guanosine 3'-diphosphate 5'-triphosphate + H2O <=> Guanosine 3',5'-bis(diphosphate) + Orthophosphate (R03409, EC 3.6.1.11). Catalysed by exopolyphosphatase: prune1 (122360182).
- Guanosine 3',5'-bis(diphosphate) <=> GDP. Guanosine 3',5'-bis(diphosphate) + H2O <=> GDP + Diphosphate (R00336, EC 3.1.7.2). Catalysed by guanosine-3',5'-bis(diphosphate) 3'-pyrophosphohydrolase: hddc3 (122349097).
- GDP <=> GTP. GTP + Pyruvate <=> GDP + Phosphoenolpyruvate (R00430, EC 2.7.1.40). Catalysed by pyruvate kinase: pkmb, 122331275, pkma, pklr.
- GTP <=> 3',5'-Cyclic GMP. GTP <=> 3',5'-Cyclic GMP + Diphosphate (R00434, EC 4.6.1.1, 4.6.1.2). Catalysed by guanylate cyclase, other: 122357407; adenylate cyclase 1: adcy1a (122325165), adcy1b (122332448); adenylate cyclase 2: adcy2b (122324064), 122360815, adcy2a (122361036); adenylate cyclase 5: 122351186, adcy5 (122351883); adenylate cyclase 6: adcy6a (122328457), adcy6b (122328824); adenylate cyclase 7: adcy7 (122349408); adenylate cyclase 8: adcy8 (122324789), si:dkey-206f10.1 (122324933), si:ch211-132f19.7 (122361619); adenylate cyclase 9: adcy9a (122327661), adcy9b (122340527); guanylate cyclase soluble subunit alpha: gucy1a1 (122351766), gucy1a2 (122359489); guanylate cyclase soluble subunit beta: gucy1b1 (122351918), gucy1b2 (122353801), 122358868; heat-stable enterotoxin receptor: gucy2ca (122329760), gucy2cb (122355701); guanylate cyclase 2D/E: gucy2d (122345192); guanylate cyclase 2F: gc2 (122347877), gucy2f (122358519); atrial natriuretic peptide receptor 1: npr1a (122323907), npr1b (122359826); guanylate cyclase 2G: gucy2g (122355810).
- 3',5'-Cyclic GMP <=> GMP. 3',5'-Cyclic GMP + H2O <=> GMP (R01234, EC 3.1.4.17, 3.1.4.35). Catalysed by rod cGMP-specific 3',5'-cyclic phosphodiesterase subunit alpha: pde6a (122357913); cGMP-inhibited 3',5'-cyclic phosphodiesterase B: pde3b (122348325); dual 3',5'-cyclic-AMP and -GMP phosphodiesterase 11: 122359964; calcium/calmodulin-dependent 3',5'-cyclic nucleotide phosphodiesterase: pde1ca (122329921), 122351746, 122352034, pde1cb (122362911); rod cGMP-specific 3',5'-cyclic phosphodiesterase subunit beta: pde6b (122326233); cone cGMP-specific 3',5'-cyclic phosphodiesterase subunit alpha': pde6c (122355661); retinal rod rhodopsin-sensitive cGMP 3',5'-cyclic phosphodiesterase subunit delta: pde6d (122347349); retinal rod rhodopsin-sensitive cGMP 3',5'-cyclic phosphodiesterase subunit gamma: 122341832, pde6gb (122355650); retinal cone rhodopsin-sensitive cGMP 3',5'-cyclic phosphodiesterase subunit gamma: pde6hb (122341498); high affinity cGMP-specific 3',5'-cyclic phosphodiesterase 9: pde9aa (122332293), pde9ab (122344922), si:dkey-219c10.4 (122352077), pde9ac (122358506); cGMP-specific 3',5'-cyclic phosphodiesterase: pde5aa (122343247), pde5ab (122348758); cGMP-dependent 3',5'-cyclic phosphodiesterase: 122332939; cAMP and cAMP-inhibited cGMP 3',5'-cyclic phosphodiesterase 10: pde10a (122356589); cGMP-inhibited 3',5'-cyclic phosphodiesterase A: pde3a (122342844).
- Guanine <=> GMP. GMP + Diphosphate <=> Guanine + 5-Phospho-alpha-D-ribose 1-diphosphate (R01229, EC 2.4.2.8). Catalysed by hypoxanthine phosphoribosyltransferase: hprt1l (122331165), hprt1 (122358129).
- Xanthine <=> Xanthosine 5'-phosphate. Xanthosine 5'-phosphate + Diphosphate <=> Xanthine + 5-Phospho-alpha-D-ribose 1-diphosphate (R02142, EC 2.4.2.8). Catalysed by hypoxanthine phosphoribosyltransferase: hprt1l, hprt1.
- Xanthosine 5'-phosphate <=> Xanthosine. Xanthosine 5'-phosphate + H2O <=> Xanthosine + Orthophosphate (R02719, EC 3.1.3.5). Catalysed by 5'-nucleotidase: nt5c1bb, nt5c2a, 122357022; 5'-nucleotidase: nt5e.
- Xanthosine <=> Xanthine. Xanthosine + Orthophosphate <=> Xanthine + alpha-D-Ribose 1-phosphate (R02297, EC 2.4.2.1). Catalysed by purine-nucleoside phosphorylase: pnp5b, pnp5a, pnp4a, pnp4b, pnp6.
- 1,7-Dimethylxanthine <=> 5-Acetylamino-6-formylamino-3-methyluracil (R07940, EC 2.3.1.5). Catalysed by arylamine N-acetyltransferase: 122349706, zgc:101040 (122363038), 122363039.
- 1,7-Dimethylxanthine <=> 1,7-Dimethyluric acid. 1,7-Dimethylxanthine + Oxygen + H2O <=> 1,7-Dimethyluric acid + Hydrogen peroxide (R07977, EC 1.17.3.2). Catalysed by xanthine dehydrogenase/oxidase: xdh.
- dGTP <=> dGMP. dGTP + H2O <=> dGMP + Diphosphate (R01855, EC 3.6.1.-). Catalysed by XTP/dITP diphosphohydrolase: itpa (122325280).
- Deoxyguanosine <=> dGMP. ATP + Deoxyguanosine <=> ADP + dGMP (R01967, EC 2.7.1.113). Catalysed by deoxycitidine/deoxyadenosine/deoxyguanosine kinase: zgc:110540 (122326708), dck (122340977); deoxyguanosine kinase: dguok (122346192).
- Deoxyguanosine <=> dGMP. dGMP + H2O <=> Deoxyguanosine + Orthophosphate (R01968, EC 3.1.3.5, 3.1.3.89). Catalysed by 5'-nucleotidase: nt5c1bb, nt5c2a, 122357022; 5'-deoxynucleotidase: hddc2 (122324648); 5'-nucleotidase: nt5e.
- Deoxyguanosine <=> Guanine. Deoxyguanosine + Orthophosphate <=> Guanine + 2-Deoxy-D-ribose 1-phosphate (R01969, EC 2.4.2.1). Catalysed by purine-nucleoside phosphorylase: pnp5b, pnp5a, pnp4a, pnp4b, pnp6.
- Dihydrofolate <=> Folate. Dihydrofolate + NAD+ <=> Folate + NADH + H+ (R02235, EC 1.5.1.3). Catalysed by dihydrofolate reductase: dhfr, zgc:153031.
- Folate <=> Tetrahydrofolate. Tetrahydrofolate + 2 NAD+ <=> Folate + 2 NADH + 2 H+ (R00937, EC 1.5.1.3). Catalysed by dihydrofolate reductase: dhfr, zgc:153031.
- Tetrahydrofolate <=> 10-Formyltetrahydrofolate. 10-Formyltetrahydrofolate + NADP+ + H2O <=> Tetrahydrofolate + CO2 + NADPH + H+ (R00941, EC 1.5.1.6). Catalysed by formyltetrahydrofolate dehydrogenase: aldh1l2 (122343323), aldh1l1 (122346799).
- 5,10-Methylenetetrahydrofolate <=> 5-Methyltetrahydrofolate. 5-Methyltetrahydrofolate + NADP+ <=> 5,10-Methylenetetrahydrofolate + NADPH + H+ (R01224, EC 1.5.1.53). Catalysed by methylenetetrahydrofolate reductase (NADPH): mthfr (122350940).
- Tetrahydrofolate <=> Folinic acid. Folinic acid + L-Glutamate <=> Tetrahydrofolate + N-Formyl-L-glutamate (R03189, EC 2.1.2.5). Catalysed by glutamate formiminotransferase / formiminotetrahydrofolate cyclodeaminase: ftcd.
- Folinic acid <=> 5,10-Methenyltetrahydrofolate. ATP + Folinic acid + H+ <=> ADP + Orthophosphate + 5,10-Methenyltetrahydrofolate (R02301, EC 6.3.3.2). Catalysed by 5-formyltetrahydrofolate cyclo-ligase: mthfs (122349237).
- 5,10-Methenyltetrahydrofolate <=> 5-Formiminotetrahydrofolate. 5-Formiminotetrahydrofolate + H+ <=> 5,10-Methenyltetrahydrofolate + Ammonia (R02302, EC 4.3.1.4). Catalysed by glutamate formiminotransferase / formiminotetrahydrofolate cyclodeaminase: ftcd.
- Tetrahydrofolate <=> 10-Formyltetrahydrofolate. L-Methionyl-tRNA + 10-Formyltetrahydrofolate <=> Tetrahydrofolate + N-Formylmethionyl-tRNA (R03940, EC 2.1.2.9). Catalysed by methionyl-tRNA formyltransferase: mtfmt (122348370).
- Tetrahydrofolate <=> 5,10-Methenyltetrahydrofolate. 5'-Phosphoribosylglycinamide + 5,10-Methenyltetrahydrofolate + H2O <=> 5'-Phosphoribosyl-N-formylglycinamide + Tetrahydrofolate (R04326, EC 2.1.2.2). Catalysed by phosphoribosylamine--glycine ligase / phosphoribosylglycinamide formyltransferase / phosphoribosylformylglycinamidine cyclo-ligase: gart.
- Folate <=> Tetrahydrofolate. Tetrahydrofolate + 2 NADP+ <=> Folate + 2 NADPH + 2 H+ (R00940, EC 1.5.1.3). Catalysed by dihydrofolate reductase: dhfr, zgc:153031.
- Dihydrofolate <=> Folate. Dihydrofolate + NADP+ <=> Folate + NADPH + H+ (R02236, EC 1.5.1.3). Catalysed by dihydrofolate reductase: dhfr, zgc:153031.
- L-Methionine <=> 4-Methylthio-2-oxobutanoic acid. L-Methionine + H2O + Oxygen <=> 4-Methylthio-2-oxobutanoic acid + Ammonia + Hydrogen peroxide (R00648, EC 1.4.3.2). Catalysed by L-amino-acid oxidase: il4i1.
- Methanethiol <=> Hydrogen sulfide. Methanethiol + Oxygen + H2O <=> Hydrogen sulfide + Formaldehyde + Hydrogen peroxide (R01851, EC 1.8.3.4). Catalysed by methanethiol oxidase: selenbp1 (122360135).
- Thiosulfate <=> Sulfite. Thiosulfate + Cyanide ion <=> Sulfite + Thiocyanate (R01931, EC 2.8.1.1). Catalysed by thiosulfate/3-mercaptopyruvate sulfurtransferase: mpst.
- ADP <=> AMP. ADP + H2O <=> AMP + Orthophosphate (R00122, EC 3.6.1.5). Catalysed by apyrase: entpd8, entpd1, entpd3.
- AMP <=> Adenosine. ATP + Adenosine <=> ADP + AMP (R00185, EC 2.7.1.20). Catalysed by adenosine kinase: adkb (122333557), adka (122356514), 122356813.
- Adenosine <=> Adenine. Adenosine + Orthophosphate <=> Adenine + alpha-D-Ribose 1-phosphate (R01561, EC 2.4.2.1). Catalysed by purine-nucleoside phosphorylase: pnp5b, pnp5a, pnp4a, pnp4b, pnp6; purine-nucleoside/S-methyl-5'-thioadenosine phosphorylase / adenosine deaminase: lacc1.
- AMP <=> Adenine. AMP + Diphosphate <=> Adenine + 5-Phospho-alpha-D-ribose 1-diphosphate (R00190, EC 2.4.2.7). Catalysed by adenine phosphoribosyltransferase: aprt (122349550).
- P1,P4-Bis(5'-adenosyl)tetraphosphate <=> ATP. P1,P4-Bis(5'-adenosyl)tetraphosphate + H2O <=> ATP + AMP (R00184, EC 3.6.1.17). Catalysed by bis(5'-nucleosidyl)-tetraphosphatase: nudt2 (122326521).
- ATP <=> AMP. ATP + H2O <=> AMP + Diphosphate (R00087, EC 3.6.1.9). Catalysed by ectonucleotide pyrophosphatase/phosphodiesterase family member 1/3: 122324475, 122335244.
- ATP <=> 3',5'-Cyclic AMP. ATP <=> 3',5'-Cyclic AMP + Diphosphate (R00089, EC 4.6.1.1). Catalysed by adenylate cyclase 1: adcy1a, adcy1b; adenylate cyclase 2: adcy2b, 122360815, adcy2a; adenylate cyclase 5: 122351186, adcy5; adenylate cyclase 6: adcy6a, adcy6b; adenylate cyclase 7: adcy7; adenylate cyclase 8: adcy8, si:dkey-206f10.1, si:ch211-132f19.7; adenylate cyclase 9: adcy9a, adcy9b.
- 3',5'-Cyclic AMP <=> AMP. 3',5'-Cyclic AMP + H2O <=> AMP (R00191, EC 3.1.4.17, 3.1.4.53). Catalysed by cAMP-specific phosphodiesterase 4: 122333798, pde4a (122341780), pde4ba (122346672), pde4d (122350636), pde4cb (122354085), pde4bb (122358125), pde4ca (122362475); cGMP-inhibited 3',5'-cyclic phosphodiesterase B: pde3b; dual 3',5'-cyclic-AMP and -GMP phosphodiesterase 11: 122359964; calcium/calmodulin-dependent 3',5'-cyclic nucleotide phosphodiesterase: pde1ca, 122351746, 122352034, pde1cb; cGMP-dependent 3',5'-cyclic phosphodiesterase: 122332939; high affinity cAMP-specific 3',5'-cyclic phosphodiesterase 7: pde7a (122329467); high affinity cAMP-specific and IBMX-insensitive 3',5'-cyclic phosphodiesterase 8: pde8b (122341011), pde8a (122362842); cAMP and cAMP-inhibited cGMP 3',5'-cyclic phosphodiesterase 10: pde10a; cGMP-inhibited 3',5'-cyclic phosphodiesterase A: pde3a.
- dATP <=> dADP. dATP + Pyruvate <=> dADP + Phosphoenolpyruvate (R01138, EC 2.7.1.40). Catalysed by pyruvate kinase: pkmb, 122331275, pkma, pklr.
- dADP <=> dAMP. ATP + dAMP <=> ADP + dADP (R01547, EC 2.7.4.3). Catalysed by adenylate kinase: ak2, ak1, ak8, ak5l, ak4, ak5, ak7b; adenylate kinase: ak6; adenylate/nucleoside-diphosphate kinase: ak9.
- dAMP <=> Deoxyadenosine. dAMP + H2O <=> Deoxyadenosine + Orthophosphate (R02088, EC 3.1.3.5, 3.1.3.89). Catalysed by 5'-nucleotidase: nt5c1bb, nt5c2a, 122357022; 5'-deoxynucleotidase: hddc2; 5'-nucleotidase: nt5e.
- Deoxyadenosine <=> Deoxyinosine. Deoxyadenosine + H2O <=> Deoxyinosine + Ammonia (R02556, EC 3.5.4.4). Catalysed by adenosine deaminase: ada; adenosine deaminase CECR1: ada2a, ada2b.
- Deoxyadenosine <=> Adenine. Deoxyadenosine + Orthophosphate <=> Adenine + 2-Deoxy-D-ribose 1-phosphate (R02557, EC 2.4.2.1). Catalysed by purine-nucleoside phosphorylase: pnp5b, pnp5a, pnp4a, pnp4b, pnp6.
- dAMP <=> Deoxyadenosine. ATP + Deoxyadenosine <=> ADP + dAMP (R02089, EC 2.7.1.76). Catalysed by deoxycitidine/deoxyadenosine/deoxyguanosine kinase: zgc:110540, dck.
- Sulfite <=> Sulfate. Sulfite + Oxygen + H2O <=> Sulfate + Hydrogen peroxide (R00533, EC 1.8.3.1). Catalysed by sulfite oxidase: suox (122354120).
- Hydrogen sulfide <=> S-Sulfanylglutathione. Hydrogen sulfide + Glutathione + Quinone <=> S-Sulfanylglutathione + Hydroquinone (R11929, EC 1.8.5.8). Catalysed by eukaryotic sulfide quinone oxidoreductase: sqor (122331107).
- S-Sulfanylglutathione <=> Sulfite. S-Sulfanylglutathione + Oxygen + H2O <=> Glutathione + Sulfite (R08678, EC 1.13.11.18). Catalysed by sulfur dioxygenase: ethe1 (122357985).
- Cob(I)yrinate a,c diamide <=> Adenosyl cobyrinate a,c diamide. Cob(I)yrinate a,c diamide + ATP <=> Adenosyl cobyrinate a,c diamide + Triphosphate (R05220, EC 2.5.1.17). Catalysed by cob(I)alamin adenosyltransferase: mmab.
- 1-(5'-Phosphoribosyl)-5-amino-4-imidazolecarboxamide <=> 5-Amino-4-imidazolecarboxyamide. 1-(5'-Phosphoribosyl)-5-amino-4-imidazolecarboxamide + Diphosphate <=> 5-Amino-4-imidazolecarboxyamide + 5-Phospho-alpha-D-ribose 1-diphosphate (R04378, EC 2.4.2.7). Catalysed by adenine phosphoribosyltransferase: aprt.
- Hypoxanthine <=> Deoxyinosine. Deoxyinosine + Orthophosphate <=> Hypoxanthine + 2-Deoxy-D-ribose 1-phosphate (R02748, EC 2.4.2.1). Catalysed by purine-nucleoside phosphorylase: pnp5b, pnp5a, pnp4a, pnp4b, pnp6.
- IMP <=> Hypoxanthine. IMP + Diphosphate <=> Hypoxanthine + 5-Phospho-alpha-D-ribose 1-diphosphate (R01132, EC 2.4.2.8). Catalysed by hypoxanthine phosphoribosyltransferase: hprt1l, hprt1.
- IMP <=> GMP. IMP + Ammonia + NADP+ <=> GMP + NADPH + H+ (R01134, EC 1.7.1.7). Catalysed by GMP reductase: gmpr (122324159), gmpr2 (122349267).
- Dimethylallyl diphosphate <=> tRNA containing 6-isopentenyladenosine. Dimethylallyl diphosphate + tRNA adenine <=> Diphosphate + tRNA containing 6-isopentenyladenosine (R01122, EC 2.5.1.75). Catalysed by tRNA dimethylallyltransferase: trit1 (122323894).
- 3-Methyl-2-oxobutanoic acid <=> [Dihydrolipoyllysine-residue (2-methylpropanoyl)transferase] S-(2-methylpropanoyl)dihydrolipoyllysine. 3-Methyl-2-oxobutanoic acid + Enzyme N6-(lipoyl)lysine <=> [Dihydrolipoyllysine-residue (2-methylpropanoyl)transferase] S-(2-methylpropanoyl)dihydrolipoyllysine + CO2 (R01701, EC 1.2.4.4). Catalysed by 2-oxoisovalerate dehydrogenase E1 component subunit alpha: bckdha; 2-oxoisovalerate dehydrogenase E1 component subunit beta: bckdhb.
- 2-Oxobutanoate <=> 2-(alpha-Hydroxypropyl)thiamine diphosphate. 2-Oxobutanoate + Thiamin diphosphate <=> 2-(alpha-Hydroxypropyl)thiamine diphosphate + CO2 (R10996, EC 1.2.4.4). Catalysed by 2-oxoisovalerate dehydrogenase E1 component subunit alpha: bckdha; 2-oxoisovalerate dehydrogenase E1 component subunit beta: bckdhb.
- 2-(alpha-Hydroxypropyl)thiamine diphosphate <=> Enzyme N6-(S-propyldihydrolipoyl)lysine. 2-(alpha-Hydroxypropyl)thiamine diphosphate + Enzyme N6-(lipoyl)lysine <=> Enzyme N6-(S-propyldihydrolipoyl)lysine + Thiamin diphosphate (R10997, EC 1.2.4.4). Catalysed by 2-oxoisovalerate dehydrogenase E1 component subunit alpha: bckdha; 2-oxoisovalerate dehydrogenase E1 component subunit beta: bckdhb.
- (S)-3-Methyl-2-oxopentanoic acid <=> [Dihydrolipoyllysine-residue (2-methylpropanoyl)transferase] S-(2-methylbutanoyl)dihydrolipoyllysine. (S)-3-Methyl-2-oxopentanoic acid + Enzyme N6-(lipoyl)lysine <=> [Dihydrolipoyllysine-residue (2-methylpropanoyl)transferase] S-(2-methylbutanoyl)dihydrolipoyllysine + CO2 (R04225, EC 1.2.4.4). Catalysed by 2-oxoisovalerate dehydrogenase E1 component subunit alpha: bckdha; 2-oxoisovalerate dehydrogenase E1 component subunit beta: bckdhb.
- (S)-2-Methylbutanoyl-CoA <=> [Dihydrolipoyllysine-residue (2-methylpropanoyl)transferase] S-(2-methylbutanoyl)dihydrolipoyllysine. (S)-2-Methylbutanoyl-CoA + Enzyme N6-(dihydrolipoyl)lysine <=> CoA + [Dihydrolipoyllysine-residue (2-methylpropanoyl)transferase] S-(2-methylbutanoyl)dihydrolipoyllysine (R03174, EC 2.3.1.168). Catalysed by 2-oxoisovalerate dehydrogenase E2 component (dihydrolipoyl transacylase): dbt, 122361145.
- D-Fructose <=> D-Fructose 6-phosphate. ATP + D-Fructose <=> ADP + D-Fructose 6-phosphate (R00760, EC 2.7.1.1). Catalysed by hexokinase: hk2, hkdc1, hk1.
- D-Fructose <=> D-Fructose 1-phosphate. ATP + D-Fructose <=> ADP + D-Fructose 1-phosphate (R00866, EC 2.7.1.3). Catalysed by ketohexokinase: khk (122362349).
- D-Fructose 1-phosphate <=> Glycerone phosphate. D-Fructose 1-phosphate <=> Glycerone phosphate + D-Glyceraldehyde (R02568, EC 4.1.2.13). Catalysed by fructose-bisphosphate aldolase, class I: aldocb, aldoab, aldoaa, 122357897, 122358024, aldoca.
- alpha-D-Glucose <=> beta-D-Glucose (R01602, EC 5.1.3.3). Catalysed by aldose 1-epimerase: galm.
- beta-D-Glucose <=> beta-D-Glucose 6-phosphate. ATP + beta-D-Glucose <=> ADP + beta-D-Glucose 6-phosphate (R01600, EC 2.7.1.1, 2.7.1.2). Catalysed by hexokinase: hk2, hkdc1, hk1; glucokinase: gck.
- beta-D-Glucose <=> beta-D-Glucose 6-phosphate. beta-D-Glucose + ADP <=> beta-D-Glucose 6-phosphate + AMP (R09086, EC 2.7.1.147). Catalysed by ADP-dependent glucokinase: adpgk, adpgk2.
- alpha-D-Glucose <=> Dextrin. Dextrin + H2O <=> D-Glucose + Dextrin (R01791, EC 3.2.1.3). Catalysed by maltase-glucoamylase: 122323148, 122335490.
- alpha-D-Glucose 6-phosphate <=> alpha-D-Glucose. alpha-D-Glucose 6-phosphate + H2O <=> alpha-D-Glucose + Orthophosphate (R01788, EC 3.1.3.9). Catalysed by glucose-6-phosphatase: g6pc3 (122333390), g6pc1b (122341418), g6pc1a.2 (122355590), g6pc1a.1 (122355593).
- (Man)1 (Ser/Thr)1 <=> (GlcNAc)1 (Man)1 (Ser/Thr)1. UDP-N-acetyl-D-glucosamine + G13027 <=> UDP + G13026 (R07619, EC 2.4.1.-). Catalysed by beta-1,2-N-acetylglucosaminyltransferase: 122346397, pomgnt1 (122346400).
- (GlcNAc)1 (Man)1 (Ser/Thr)1 <=> (GlcNAc)2 (Man)1 (Ser/Thr)1. UDP-N-acetyl-D-glucosamine + G13026 <=> UDP + G13028 (R07621, EC 2.4.1.-). Catalysed by mannosyl alpha-1,6-glycoprotein beta-1,6-N-acetyl-glucosaminyltransferase, isozyme B: mgat5b.
- CTP <=> CMP. CTP + H2O <=> CMP + Diphosphate (R00515, EC 3.6.1.9, 3.6.1.-). Catalysed by ectonucleotide pyrophosphatase/phosphodiesterase family member 1/3: 122324475, 122335244; putative bifunctional nucleoside triphosphate pyrophosphatase / methyltransferase: asmtl (122352148).
- CMP <=> Cytidine. CMP + H2O <=> Cytidine + Orthophosphate (R00511, EC 3.1.3.5, 3.1.3.91). Catalysed by 5'-nucleotidase: nt5c1bb, nt5c2a, 122357022; 5'-nucleotidase: nt5e; 7-methylguanosine nucleotidase: 122340545, nt5c3a (122360418).
- Cytidine <=> Uridine. Cytidine + H2O <=> Uridine + Ammonia (R01878, EC 3.5.4.5). Catalysed by cytidine deaminase: 122328417, 122328575, 122332911, 122332912, cdab (122354035).
- Malonate <=> Malonyl-CoA. ATP + Malonate + CoA <=> AMP + Diphosphate + Malonyl-CoA (R12300, EC 6.2.1.76, 6.2.1.-). Catalysed by malonyl-CoA/methylmalonyl-CoA synthetase: acsf3.
- Uracil <=> Pseudouridine 5'-phosphate. Uracil + D-Ribose 5-phosphate <=> Pseudouridine 5'-phosphate + H2O (R01055, EC 4.2.1.70). Catalysed by pseudouridylate synthase / pseudouridine kinase: zgc:136858 (122330306).
- CMP <=> Cytidine. ATP + Cytidine <=> ADP + CMP (R00513, EC 2.7.1.48). Catalysed by uridine kinase: si:ch211-243j20.2 (122324978), uckl1b (122328587), 122329289, uck1 (122332575), uckl1a (122350182), uck2a (122350463), uck2b (122360229).
- CMP <=> Cytidine. UTP + Cytidine <=> UDP + CMP (R00516). Catalysed by uridine kinase: si:ch211-243j20.2, uckl1b, 122329289, uck1, uckl1a, uck2a, uck2b.
- CMP <=> Cytidine. GTP + Cytidine <=> GDP + CMP (R00517, EC 2.7.1.48). Catalysed by uridine kinase: si:ch211-243j20.2, uckl1b, 122329289, uck1, uckl1a, uck2a, uck2b.
- CMP <=> Cytidine. dATP + Cytidine <=> dADP + CMP (R01548). Catalysed by uridine kinase: si:ch211-243j20.2, uckl1b, 122329289, uck1, uckl1a, uck2a, uck2b.
- CMP <=> Cytidine. dGTP + Cytidine <=> dGDP + CMP (R02091). Catalysed by uridine kinase: si:ch211-243j20.2, uckl1b, 122329289, uck1, uckl1a, uck2a, uck2b.
- CMP <=> Cytidine. dCTP + Cytidine <=> dCDP + CMP (R02371). Catalysed by uridine kinase: si:ch211-243j20.2, uckl1b, 122329289, uck1, uckl1a, uck2a, uck2b.
- CMP <=> Cytidine. dUTP + Cytidine <=> dUDP + CMP (R02372). Catalysed by uridine kinase: si:ch211-243j20.2, uckl1b, 122329289, uck1, uckl1a, uck2a, uck2b.
- CTP <=> CDP. CTP + H2O <=> CDP + Orthophosphate (R00569, EC 3.6.1.5). Catalysed by apyrase: entpd8, entpd1, entpd3.
- CDP <=> CMP. ATP + CMP <=> ADP + CDP (R00512, EC 2.7.4.14). Catalysed by UMP-CMP kinase: 122358704; UMP-CMP kinase 2, mitochondrial: cmpk2.
- CDP <=> CMP. CDP + H2O <=> CMP + Orthophosphate (R00514, EC 3.6.1.5). Catalysed by apyrase: entpd8, entpd1, entpd3.
- UTP <=> UDP. UTP + H2O <=> UDP + Orthophosphate (R00159, EC 3.6.1.5). Catalysed by apyrase: entpd8, entpd1, entpd3.
- dUDP <=> dUMP. ATP + dUMP <=> ADP + dUDP (R02098, EC 2.7.4.9). Catalysed by dTMP kinase: dtymk.
- dUMP <=> dCMP. dCMP + H2O <=> dUMP + Ammonia (R01663, EC 3.5.4.12). Catalysed by dCMP deaminase: dctd (122348690).
- L-Lysine + Biotin <=> Biocytin. Biocytin + H2O <=> Biotin + L-Lysine (R01077, EC 3.5.1.12). Catalysed by biotinidase: btd (122335192).
- D-Proline <=> 1-Pyrroline-2-carboxylate. D-Proline + Oxygen <=> 1-Pyrroline-2-carboxylate + Hydrogen peroxide (R02894, EC 1.4.3.3). Catalysed by D-amino-acid oxidase: 122346075, dao.3.
- Cadaverine <=> 5-Aminopentanal. Cadaverine + H2O + Oxygen <=> 5-Aminopentanal + Ammonia + Hydrogen peroxide (R06740, EC 1.4.3.21). Catalysed by primary-amine oxidase: aoc2 (122341537).
- (S)-2,3,4,5-Tetrahydropyridine-2-carboxylate <=> L-Pipecolate. L-Pipecolate + Oxygen <=> (S)-2,3,4,5-Tetrahydropyridine-2-carboxylate + Hydrogen peroxide (R02204, EC 1.5.3.7). Catalysed by sarcosine oxidase / L-pipecolate oxidase: 122359517.
- D-Serine <=> Pyruvate. D-Serine <=> Pyruvate + Ammonia (R00221, EC 4.3.1.18). Catalysed by D-serine ammonia-lyase: zgc:162816 (122353926).
- L-Serine <=> Dehydroalanine. L-Serine <=> Dehydroalanine + H2O (R00590, EC 4.3.1.17). Catalysed by L-serine/L-threonine ammonia-lyase: sdsl.
- L-Serine <=> L-Cysteine. L-Serine + Hydrogen sulfide <=> L-Cysteine + H2O (R00891, EC 4.2.1.22). Catalysed by cystathionine beta-synthase: cbsb, cbsa.
- L-Serine <=> 5,10-Methylenetetrahydromethanopterin. L-Serine + 5,6,7,8-Tetrahydromethanopterin <=> 5,10-Methylenetetrahydromethanopterin + Glycine + H2O (R09099, EC 2.1.2.1). Catalysed by glycine hydroxymethyltransferase: shmt2, shmt1.
- UDP-N-acetyl-alpha-D-glucosamine <=> Chitin. UDP-N-acetyl-alpha-D-glucosamine + Chitin <=> UDP + Chitin (R02335, EC 2.4.1.16). Catalysed by chitin synthase: 122322915, 122322916, chs1 (122356431).
- Chitin <=> N-Acetyl-D-glucosamine. Chitin + H2O <=> N-Acetyl-D-glucosamine + Chitin (R01206, EC 3.2.1.14). Catalysed by chitinase: 122329135, chia.1 (122353555), chia.2 (122353560), 122353605, ovgp1 (122353793).
- N-Acetyl-D-glucosamine <=> N-Acetyl-D-mannosamine (R01207, EC 5.1.3.8). Catalysed by N-acylglucosamine 2-epimerase: 122350099.
- Chitin <=> Chitobiose. Chitin + H2O <=> Chitobiose + Chitin (R02334, EC 3.2.1.14). Catalysed by chitinase: 122329135, chia.1, chia.2, 122353605, ovgp1.
- Chitobiose <=> N-Acetyl-D-glucosamine. Chitobiose + H2O <=> 2 N-Acetyl-D-glucosamine (R00022, EC 3.2.1.52). Catalysed by hexosaminidase: hexa, hexb.
- Uroporphyrinogen I <=> Coproporphyrinogen I. Uroporphyrinogen I <=> Coproporphyrinogen I + 4 CO2 (R04972, EC 4.1.1.37). Catalysed by uroporphyrinogen decarboxylase: urod.
- Heme <=> Biliverdin. Heme + 3 [Reduced NADPH---hemoprotein reductase] + 3 Oxygen <=> Biliverdin + CO + Fe2+ + 3 [Oxidized NADPH---hemoprotein reductase] + 3 H2O (R00311, EC 1.14.14.18). Catalysed by heme oxygenase 2: hmox2a (122327682), hmox2b (122340972).
- Heme <=> Heme O. Heme + H2O + trans,trans-Farnesyl diphosphate <=> Heme O + Diphosphate (R07411, EC 2.5.1.141). Catalysed by heme o synthase: cox10 (122355572).
- Heme O <=> Heme A. Heme O + H2O + 2 Acceptor <=> Heme A + 2 Reduced acceptor (R07412, EC 1.17.99.9). Catalysed by heme a synthase: cox15 (122356461).
